Carnitine shuttle (mitochondrial) in Homo sapiens
Subsystem of blankName (saracardoso/Metabolic_Models), a genome-scale metabolic model of Homo sapiens. It holds 112 reactions and 8 genes.

reaction | equation | compartment | EC | gene rule | PMID
MAR00161 | CoA + O-butanoylcarnitine -> butyryl-CoA + L-carnitine | mitochondria | 2.3.1.7 | CRAT or CPT2 | 12133002, 4475632, 5810070 Closed in the default model.
MAR00162 | L-carnitine [mitochondria] + L-octanoylcarnitine [cytosol] -> L-carnitine [cytosol] + L-octanoylcarnitine [mitochondria] | several | - | SLC25A20 | 14598172, 18406340, 6361812, 8132483, 1735445, 1988962, 2351134, 2355017, 7892212 Closed in the default model.
MAR00160 | L-carnitine [cytosol] + O-butanoylcarnitine [mitochondria] -> L-carnitine [mitochondria] + O-butanoylcarnitine [cytosol] | several | - | SLC25A20 | 14598172, 18406340, 6361812, 8132483, 1735445, 1988962, 2351134, 2355017, 7892212 Closed in the default model.
MAR02592 | L-carnitine [mitochondria] + O-acetylcarnitine [cytosol] -> L-carnitine [cytosol] + O-acetylcarnitine [mitochondria] | several | - | SLC25A20 or SLC25A29 | 14598172, 18406340, 6361812, 8132483, 1735445, 1988962, 2351134, 2355017, 7892212 Closed in the default model.
MAR02596 | L-carnitine [cytosol] + O-propanoylcarnitine [mitochondria] -> L-carnitine [mitochondria] + O-propanoylcarnitine [cytosol] | several | - | SLC25A20 or SLC25A29 | 14598172, 18406340, 6361812, 8132483, 1735445, 1988962, 2351134, 2355017, 7892212 Closed in the default model.
MAR02598 | CoA + O-propanoylcarnitine <-> L-carnitine + propanoyl-CoA | mitochondria | 2.3.1.7 | CRAT or CPT2 | 12133002, 4475632, 5810070
MAR02600 | L-carnitine [mitochondria] + malonyl-carnitin [cytosol] -> L-carnitine [cytosol] + malonyl-carnitin [mitochondria] | several | - | SLC22A9 or SLC22A1 or SLC25A20 or SLC25A29 or SLC22A4 | 14598172, 18406340, 6361812, 8132483, 1735445, 1988962, 2351134, 2355017, 7892212 Closed in the default model.
MAR02603 | dodecanoylcarnitine [mitochondria] + L-carnitine [cytosol] -> dodecanoylcarnitine [cytosol] + L-carnitine [mitochondria] | several | - | SLC22A9 or SLC22A1 or SLC25A20 or SLC25A29 or SLC22A4 | - Closed in the default model.
MAR02613 | (9E)-tetradecenoyl-CoA + L-carnitine -> CoA + tetradecenoylcarnitine(5) | mitochondria | 2.3.1.7 | CRAT or CPT2 | - Closed in the default model.
MAR02612 | L-carnitine [cytosol] + tetradecenoylcarnitine(5) [mitochondria] -> L-carnitine [mitochondria] + tetradecenoylcarnitine(5) [cytosol] | several | - | SLC22A9 or SLC22A1 or SLC25A20 or SLC25A29 or SLC22A4 | - Closed in the default model.
MAR02618 | (7Z)-tetradecenoyl-CoA + L-carnitine -> CoA + tetradecenoylcarnitine(7) | mitochondria | 2.3.1.7 | CRAT or CPT2 | - Closed in the default model.
MAR02616 | L-carnitine [cytosol] + tetradecenoylcarnitine(7) [mitochondria] -> L-carnitine [mitochondria] + tetradecenoylcarnitine(7) [cytosol] | several | - | SLC22A9 or SLC22A1 or SLC25A20 or SLC25A29 or SLC22A4 | - Closed in the default model.
MAR02621 | L-carnitine [cytosol] + tetradecenoylcarnitine(9) [mitochondria] <-> L-carnitine [mitochondria] + tetradecenoylcarnitine(9) [cytosol] | several | - | SLC22A9 or SLC22A1 or SLC25A20 or SLC25A29 or SLC22A4 | -
MAR02622 | 5-tetradecenoyl-CoA + L-carnitine <-> CoA + tetradecenoylcarnitine(9) | mitochondria | 2.3.1.7 | CRAT or CPT2 | -
MAR02625 | CoA + pentadecanoylcarnitine <-> L-carnitine + pentadecanoyl-CoA | mitochondria | 2.3.1.7 | CRAT or CPT2 | -
MAR02634 | hexadecenoylcarnitine(9) [mitochondria] + L-carnitine [cytosol] <-> hexadecenoylcarnitine(9) [cytosol] + L-carnitine [mitochondria] | several | - | SLC22A9 or SLC22A1 or SLC25A20 or SLC25A29 or SLC22A4 | -
MAR02635 | 7-hexadecenoyl-CoA + L-carnitine -> CoA + hexadecenoylcarnitine(9) | mitochondria | 2.3.1.7 | CRAT or CPT2 | - Closed in the default model.
MAR02644 | heptadecanoylcarnitine [mitochondria] + L-carnitine [cytosol] <-> heptadecanoylcarnitine [cytosol] + L-carnitine [mitochondria] | several | - | SLC22A9 or SLC22A1 or SLC25A20 or SLC25A29 or SLC22A4 | -
MAR02646 | CoA + heptadecanoylcarnitine <-> heptadecanoyl-CoA + L-carnitine | mitochondria | 2.3.1.7 | CRAT or CPT2 | -
MAR02650 | (10Z)-heptadecenoyl-CoA + L-carnitine -> CoA + heptadecenoylcarnitine(7) | mitochondria | 2.3.1.7 | CRAT or CPT2 | - Closed in the default model.
MAR02649 | heptadecenoylcarnitine(7) [mitochondria] + L-carnitine [cytosol] -> heptadecenoylcarnitine(7) [cytosol] + L-carnitine [mitochondria] | several | - | SLC22A9 or SLC22A1 or SLC25A20 or SLC25A29 or SLC22A4 | - Closed in the default model.
MAR02653 | 9-heptadecenoyl-CoA + L-carnitine -> CoA + heptadecenoylcarnitine(8) | mitochondria | 2.3.1.7 | CRAT or CPT2 | - Closed in the default model.
MAR02652 | heptadecenoylcarnitine(8) [mitochondria] + L-carnitine [cytosol] -> heptadecenoylcarnitine(8) [cytosol] + L-carnitine [mitochondria] | several | - | SLC22A9 or SLC22A1 or SLC25A20 or SLC25A29 or SLC22A4 | - Closed in the default model.
MAR02659 | (13Z)-octadecenoyl-CoA + L-carnitine -> CoA + octadecenoylcarnitine(5) | mitochondria | 2.3.1.7 | CRAT or CPT2 | - Closed in the default model.
MAR02658 | L-carnitine [cytosol] + octadecenoylcarnitine(5) [mitochondria] -> L-carnitine [mitochondria] + octadecenoylcarnitine(5) [cytosol] | several | - | SLC22A9 or SLC22A1 or SLC25A20 or SLC25A29 or SLC22A4 | - Closed in the default model.
MAR02667 | (9E)-octadecenoylcarnitine [cytosol] + L-carnitine [mitochondria] <-> (9E)-octadecenoylcarnitine [mitochondria] + L-carnitine [cytosol] | several | - | SLC22A9 or SLC22A1 or SLC25A20 or SLC25A29 or SLC22A4 | -
MAR02606 | L-carnitine [cytosol] + tridecanoylcarnitine [mitochondria] -> L-carnitine [mitochondria] + tridecanoylcarnitine [cytosol] | several | - | SLC22A9 or SLC22A1 or SLC25A20 or SLC25A29 or SLC22A4 | - Closed in the default model.
MAR02668 | (9E)-octadecenoyl-CoA + L-carnitine -> (9E)-octadecenoylcarnitine + CoA | mitochondria | 2.3.1.7 | CRAT or CPT2 | - Closed in the default model.
MAR02671 | (7Z)-octadecenoyl-CoA + L-carnitine -> CoA + octadecenoylcarnitine(11) | mitochondria | 2.3.1.7 | CRAT or CPT2 | - Closed in the default model.
MAR02670 | L-carnitine [cytosol] + octadecenoylcarnitine(11) [mitochondria] -> L-carnitine [mitochondria] + octadecenoylcarnitine(11) [cytosol] | several | - | SLC22A9 or SLC22A1 or SLC25A20 or SLC25A29 or SLC22A4 | - Closed in the default model.
MAR02673 | (6Z,9Z)-octadecadienoylcarnitine [cytosol] + L-carnitine [mitochondria] <-> (6Z,9Z)-octadecadienoylcarnitine [mitochondria] + L-carnitine [cytosol] | several | - | SLC22A9 or SLC22A1 or SLC25A20 or SLC25A29 or SLC22A4 | -
MAR02674 | (6Z,9Z)-octadecadienoyl-CoA + L-carnitine <-> (6Z,9Z)-octadecadienoylcarnitine + CoA | mitochondria | 2.3.1.7 | CRAT or CPT2 | -
MAR02609 | L-carnitine [cytosol] + tetradecanoylcarnitine [mitochondria] -> L-carnitine [mitochondria] + tetradecanoylcarnitine [cytosol] | several | - | SLC22A9 or SLC22A1 or SLC25A20 or SLC25A29 or SLC22A4 | - Closed in the default model.
MAR02682 | eicosenoylcarnitine(7) [mitochondria] + L-carnitine [cytosol] <-> eicosenoylcarnitine(7) [cytosol] + L-carnitine [mitochondria] | several | - | SLC22A9 or SLC22A1 or SLC25A20 or SLC25A29 or SLC22A4 | -
MAR02683 | (13Z)-eicosenoyl-CoA + L-carnitine <-> CoA + eicosenoylcarnitine(7) | mitochondria | 2.3.1.7 | CRAT or CPT2 | -
MAR02686 | (11Z)-eicosenoyl-CoA + L-carnitine -> CoA + eicosenoylcarnitine(9) | mitochondria | 2.3.1.7 | CRAT or CPT2 | - Closed in the default model.
MAR02685 | eicosenoylcarnitine(9) [mitochondria] + L-carnitine [cytosol] -> eicosenoylcarnitine(9) [cytosol] + L-carnitine [mitochondria] | several | - | SLC22A9 or SLC22A1 or SLC25A20 or SLC25A29 or SLC22A4 | - Closed in the default model.
MAR02689 | 9-eicosenoyl-CoA + L-carnitine -> CoA + eicosenoylcarnitine(11) | mitochondria | 2.3.1.7 | CRAT or CPT2 | - Closed in the default model.
MAR02688 | eicosenoylcarnitine(11) [mitochondria] + L-carnitine [cytosol] -> eicosenoylcarnitine(11) [cytosol] + L-carnitine [mitochondria] | several | - | SLC22A9 or SLC22A1 or SLC25A20 or SLC25A29 or SLC22A4 | - Closed in the default model.
MAR02691 | (8Z,11Z)-eicosadienoylcarnitine [cytosol] + L-carnitine [mitochondria] -> (8Z,11Z)-eicosadienoylcarnitine [mitochondria] + L-carnitine [cytosol] | several | - | SLC22A9 or SLC22A1 or SLC25A20 or SLC25A29 or SLC22A4 | - Closed in the default model.
MAR02624 | L-carnitine [cytosol] + pentadecanoylcarnitine [mitochondria] -> L-carnitine [mitochondria] + pentadecanoylcarnitine [cytosol] | several | - | SLC22A9 or SLC22A1 or SLC25A20 or SLC25A29 or SLC22A4 | - Closed in the default model.
MAR02692 | (8Z,11Z)-eicosadienoyl-CoA + L-carnitine -> (8Z,11Z)-eicosadienoylcarnitine + CoA | mitochondria | 2.3.1.7 | CRAT or CPT2 | - Closed in the default model.
MAR02695 | (5Z,8Z,11Z)-eicosatrienoylcarnitine [cytosol] + L-carnitine [mitochondria] -> (5Z,8Z,11Z)-eicosatrienoylcarnitine [mitochondria] + L-carnitine [cytosol] | several | - | SLC22A9 or SLC22A1 or SLC25A20 or SLC25A29 or SLC22A4 | - Closed in the default model.
MAR02629 | L-carnitine [cytosol] + L-palmitoylcarnitine [mitochondria] -> L-carnitine [mitochondria] + L-palmitoylcarnitine [cytosol] | several | - | SLC22A9 or SLC22A1 or SLC25A20 or SLC25A29 or SLC22A4 | 14598172, 18406340, 6361812, 8132483, 1735445, 1988962, 2351134, 2355017, 7892212, 9399886 Closed in the default model.
MAR02697 | (5Z,8Z,11Z)-eicosatrienoyl-CoA + L-carnitine -> (5Z,8Z,11Z)-eicosatrienoylcarnitine + CoA | mitochondria | 2.3.1.7 | CRAT or CPT2 | - Closed in the default model.
MAR02700 | heneicosanoylcarnitine [mitochondria] + L-carnitine [cytosol] <-> heneicosanoylcarnitine [cytosol] + L-carnitine [mitochondria] | several | - | SLC22A9 or SLC22A1 or SLC25A20 or SLC25A29 or SLC22A4 | -
MAR02701 | CoA + heneicosanoylcarnitine <-> heneicosanoyl-CoA + L-carnitine | mitochondria | 2.3.1.7 | CRAT or CPT2 | -
MAR02703 | docosanoylcarnitine [mitochondria] + L-carnitine [cytosol] <-> docosanoylcarnitine [cytosol] + L-carnitine [mitochondria] | several | - | SLC22A9 or SLC22A1 or SLC25A20 or SLC25A29 or SLC22A4 | -
MAR02704 | CoA + docosanoylcarnitine <-> docosanoyl-CoA + L-carnitine | mitochondria | 2.3.1.7 | CRAT or CPT2 | -
MAR02706 | docosenoylcarnitine [mitochondria] + L-carnitine [cytosol] <-> docosenoylcarnitine [cytosol] + L-carnitine [mitochondria] | several | - | SLC22A9 or SLC22A1 or SLC25A20 or SLC25A29 or SLC22A4 | -
MAR02707 | (13Z)-docosenoyl-CoA + L-carnitine <-> CoA + docosenoylcarnitine | mitochondria | 2.3.1.7 | CRAT or CPT2 | -
MAR02710 | (11Z)-docosenoyl-CoA + L-carnitine -> CoA + docosenoylcarnitine(11) | mitochondria | 2.3.1.7 | CRAT or CPT2 | - Closed in the default model.
MAR02709 | docosenoylcarnitine(11) [mitochondria] + L-carnitine [cytosol] -> docosenoylcarnitine(11) [cytosol] + L-carnitine [mitochondria] | several | - | SLC22A9 or SLC22A1 or SLC25A20 or SLC25A29 or SLC22A4 | - Closed in the default model.
MAR02712 | L-carnitine [cytosol] + octadecatrienoylcarnitine [mitochondria] <-> L-carnitine [mitochondria] + octadecatrienoylcarnitine [cytosol] | several | - | SLC22A9 or SLC22A1 or SLC25A20 or SLC25A29 or SLC22A4 | -
MAR02713 | CoA + octadecatrienoylcarnitine <-> L-carnitine + linolenoyl-CoA | mitochondria | 2.3.1.7 | CRAT or CPT2 | -
MAR02715 | (6Z,9Z,12Z,15Z)-octadecatetraenoylcarnitine [cytosol] + L-carnitine [mitochondria] <-> (6Z,9Z,12Z,15Z)-octadecatetraenoylcarnitine [mitochondria] + L-carnitine [cytosol] | several | - | SLC22A9 or SLC22A1 or SLC25A20 or SLC25A29 or SLC22A4 | -
MAR02716 | (6Z,9Z,12Z,15Z)-octadecatetraenoyl-CoA + L-carnitine <-> (6Z,9Z,12Z,15Z)-octadecatetraenoylcarnitine + CoA | mitochondria | 2.3.1.7 | CRAT or CPT2 | -
MAR02638 | L-carnitine [cytosol] + palmitoleoyl-carnitine [mitochondria] -> L-carnitine [mitochondria] + palmitoleoyl-carnitine [cytosol] | several | - | SLC22A9 or SLC22A1 or SLC25A20 or SLC25A29 or SLC22A4 | 14598172, 18406340, 6361812, 8132483, 1735445, 1988962, 2351134, 2355017, 7892212 Closed in the default model.
MAR02718 | (8Z,11Z,14Z,17Z)-eicosatetraenoylcarnitine [cytosol] + L-carnitine [mitochondria] -> (8Z,11Z,14Z,17Z)-eicosatetraenoylcarnitine [mitochondria] + L-carnitine [cytosol] | several | - | SLC22A9 or SLC22A1 or SLC25A20 or SLC25A29 or SLC22A4 | - Closed in the default model.
MAR02655 | L-carnitine [cytosol] + stearoylcarnitine [mitochondria] -> L-carnitine [mitochondria] + stearoylcarnitine [cytosol] | several | - | SLC22A9 or SLC22A1 or SLC25A20 or SLC25A29 or SLC22A4 | - Closed in the default model.
MAR02719 | (8Z,11Z,14Z,17Z)-eicosatetraenoyl-CoA + L-carnitine -> (8Z,11Z,14Z,17Z)-eicosatetraenoylcarnitine + CoA | mitochondria | 2.3.1.7 | CRAT or CPT2 | - Closed in the default model.
MAR02722 | (5Z,8Z,11Z,14Z,17Z)-eicosapentaenoylcarnitine [cytosol] + L-carnitine [mitochondria] -> (5Z,8Z,11Z,14Z,17Z)-eicosapentaenoylcarnitine [mitochondria] + L-carnitine [cytosol] | several | - | SLC22A9 or SLC22A1 or SLC25A20 or SLC25A29 or SLC22A4 | - Closed in the default model.
MAR02661 | L-carnitine [cytosol] + octadecenoylcarnitine(7) [mitochondria] -> L-carnitine [mitochondria] + octadecenoylcarnitine(7) [cytosol] | several | - | SLC22A9 or SLC22A1 or SLC25A20 or SLC25A29 or SLC22A4 | - Closed in the default model.
MAR02724 | (5Z,8Z,11Z,14Z,17Z)-eicosapentaenoyl-CoA + L-carnitine -> (5Z,8Z,11Z,14Z,17Z)-eicosapentaenoylcarnitine + CoA | mitochondria | 2.3.1.7 | CRAT or CPT2 | - Closed in the default model.
MAR02727 | (7Z,10Z,13Z,16Z,19Z)-docosapentaenoylcarnitine [cytosol] + L-carnitine [mitochondria] -> (7Z,10Z,13Z,16Z,19Z)-docosapentaenoylcarnitine [mitochondria] + L-carnitine [cytosol] | several | - | SLC22A9 or SLC22A1 or SLC25A20 or SLC25A29 or SLC22A4 | - Closed in the default model.
MAR02664 | L-carnitine [cytosol] + L-oleoylcarnitine [mitochondria] -> L-carnitine [mitochondria] + L-oleoylcarnitine [cytosol] | several | - | SLC22A9 or SLC22A1 or SLC25A20 or SLC25A29 or SLC22A4 | 14598172, 18406340, 6361812, 8132483, 1735445, 1988962, 2351134, 2355017, 7892212 Closed in the default model.
MAR02729 | (7Z,10Z,13Z,16Z,19Z)-docosapentaenoyl-CoA + L-carnitine -> (7Z,10Z,13Z,16Z,19Z)-docosapentaenoylcarnitine + CoA | mitochondria | 2.3.1.7 | CRAT or CPT2 | - Closed in the default model.
MAR02731 | docosahexaenoylcarnitine [mitochondria] + L-carnitine [cytosol] <-> docosahexaenoylcarnitine [cytosol] + L-carnitine [mitochondria] | several | - | SLC22A9 or SLC22A1 or SLC25A20 or SLC25A29 or SLC22A4 | -
MAR02732 | (4Z,7Z,10Z,13Z,16Z,19Z)-docosahexaenoyl-CoA + L-carnitine <-> CoA + docosahexaenoylcarnitine | mitochondria | 2.3.1.7 | CRAT or CPT2 | -
MAR02734 | (11Z,14Z,17Z)-eicosatrienoylcarnitine [cytosol] + L-carnitine [mitochondria] -> (11Z,14Z,17Z)-eicosatrienoylcarnitine [mitochondria] + L-carnitine [cytosol] | several | - | SLC22A9 or SLC22A1 or SLC25A20 or SLC25A29 or SLC22A4 | - Closed in the default model.
MAR02676 | L-carnitine [cytosol] + nonadecanoylcarnitine [mitochondria] -> L-carnitine [mitochondria] + nonadecanoylcarnitine [cytosol] | several | - | SLC22A9 or SLC22A1 or SLC25A20 or SLC25A29 or SLC22A4 | - Closed in the default model.
MAR02735 | (11Z,14Z,17Z)-eicosatrienoyl-CoA + L-carnitine -> (11Z,14Z,17Z)-eicosatrienoylcarnitine + CoA | mitochondria | 2.3.1.7 | CRAT or CPT2 | - Closed in the default model.
MAR02737 | 13,16,19-docosatrienoylcarnitine [cytosol] + L-carnitine [mitochondria] -> 13,16,19-docosatrienoylcarnitine [mitochondria] + L-carnitine [cytosol] | several | - | SLC22A9 or SLC22A1 or SLC25A20 or SLC25A29 or SLC22A4 | - Closed in the default model.
MAR02679 | eicosanoylcarnitine [mitochondria] + L-carnitine [cytosol] -> eicosanoylcarnitine [cytosol] + L-carnitine [mitochondria] | several | - | SLC22A9 or SLC22A1 or SLC25A20 or SLC25A29 or SLC22A4 | - Closed in the default model.
MAR02738 | 13,16,19-docosatrienoyl-CoA + L-carnitine -> 13,16,19-docosatrienoylcarnitine + CoA | mitochondria | 2.3.1.7 | CRAT or CPT2 | - Closed in the default model.
MAR02740 | 10,13,16,19-docosatetraenoylcarnitine [cytosol] + L-carnitine [mitochondria] -> 10,13,16,19-docosatetraenoylcarnitine [mitochondria] + L-carnitine [cytosol] | several | - | SLC22A9 or SLC22A1 or SLC25A20 or SLC25A29 or SLC22A4 | - Closed in the default model.
MAR02744 | L-carnitine [cytosol] + linoleic-carnitine [mitochondria] <-> L-carnitine [mitochondria] + linoleic-carnitine [cytosol] | several | - | SLC22A9 or SLC22A1 or SLC25A20 or SLC25A29 or SLC22A4 | -
MAR02741 | 10,13,16,19-docosatetraenoyl-CoA + L-carnitine -> 10,13,16,19-docosatetraenoylcarnitine + CoA | mitochondria | 2.3.1.7 | CRAT or CPT2 | - Closed in the default model.
MAR02750 | CoA + gamma-linolenoylcarnitine <-> gamma-linolenoyl-CoA + L-carnitine | mitochondria | 2.3.1.7 | CRAT or CPT2 | -
MAR02761 | (7Z,10Z,13Z,16Z)-docosatetraenoyl-CoA + L-carnitine -> CoA + ocosatetraenoylcarnitine | mitochondria | 2.3.1.7 | CRAT or CPT2 | - Closed in the default model.
MAR02760 | L-carnitine [cytosol] + ocosatetraenoylcarnitine [mitochondria] -> L-carnitine [mitochondria] + ocosatetraenoylcarnitine [cytosol] | several | - | SLC22A9 or SLC22A1 or SLC25A20 or SLC25A29 or SLC22A4 | - Closed in the default model.
MAR02764 | (4Z,7Z,10Z,13Z,16Z)-docosapentaenoylcarnitine [cytosol] + L-carnitine [mitochondria] <-> (4Z,7Z,10Z,13Z,16Z)-docosapentaenoylcarnitine [mitochondria] + L-carnitine [cytosol] | several | - | SLC22A9 or SLC22A1 or SLC25A20 or SLC25A29 or SLC22A4 | -
MAR02766 | (4Z,7Z,10Z,13Z,16Z)-docosapentaenoyl-CoA + L-carnitine <-> (4Z,7Z,10Z,13Z,16Z)-docosapentaenoylcarnitine + CoA | mitochondria | 2.3.1.7 | CRAT or CPT2 | -
MAR02748 | gamma-linolenoylcarnitine [mitochondria] + L-carnitine [cytosol] -> gamma-linolenoylcarnitine [cytosol] + L-carnitine [mitochondria] | several | - | SLC22A9 or SLC22A1 or SLC25A20 or SLC25A29 or SLC22A4 | - Closed in the default model.
MAR02770 | (11Z,14Z)-eicosadienoyl-CoA + L-carnitine -> CoA + eicosadienoylcarnitine | mitochondria | 2.3.1.7 | CRAT or CPT2 | - Closed in the default model.
MAR02769 | eicosadienoylcarnitine [mitochondria] + L-carnitine [cytosol] -> eicosadienoylcarnitine [cytosol] + L-carnitine [mitochondria] | several | - | SLC22A9 or SLC22A1 or SLC25A20 or SLC25A29 or SLC22A4 | - Closed in the default model.
MAR02772 | (13Z,16Z)-docosadienoylcarnitine [cytosol] + L-carnitine [mitochondria] -> (13Z,16Z)-docosadienoylcarnitine [mitochondria] + L-carnitine [cytosol] | several | - | SLC22A9 or SLC22A1 or SLC25A20 or SLC25A29 or SLC22A4 | - Closed in the default model.
MAR02753 | eicosatrienoylcarnitine [mitochondria] + L-carnitine [cytosol] -> eicosatrienoylcarnitine [cytosol] + L-carnitine [mitochondria] | several | - | SLC22A9 or SLC22A1 or SLC25A20 or SLC25A29 or SLC22A4 | - Closed in the default model.
MAR02773 | (13Z,16Z)-docosadienoyl-CoA + L-carnitine -> (13Z,16Z)-docosadienoylcarnitine + CoA + H+ | mitochondria | 2.3.1.7 | CRAT or CPT2 | - Closed in the default model.
MAR02775 | 10,13,16-docosatrienoylcarnitine [cytosol] + L-carnitine [mitochondria] -> 10,13,16-docosatrienoylcarnitine [mitochondria] + L-carnitine [cytosol] | several | - | SLC22A9 or SLC22A1 or SLC25A20 or SLC25A29 or SLC22A4 | - Closed in the default model.
MAR02757 | arachidonyl-carnitine [mitochondria] + L-carnitine [cytosol] -> arachidonyl-carnitine [cytosol] + L-carnitine [mitochondria] | several | - | SLC22A9 or SLC22A1 or SLC25A20 or SLC25A29 or SLC22A4 | - Closed in the default model.
MAR02776 | 10,13,16-docosatrienoyl-CoA + L-carnitine -> 10,13,16-docosatrienoylcarnitine + CoA | mitochondria | 2.3.1.7 | CRAT or CPT2 | - Closed in the default model.
MAR03519 | 4(R),8-dimethyl-nonanoyl-CoA + L-carnitine <-> 4,8-dimethylnonanoylcarnitine + CoA | mitochondria | - | - | -
MAR03520 | 4,8-dimethylnonanoylcarnitine [cytosol] + L-carnitine [mitochondria] <-> 4,8-dimethylnonanoylcarnitine [mitochondria] + L-carnitine [cytosol] | several | - | - | -
MAR08417 | 2(S),6-dimethyl-heptanoyl-CoA + L-carnitine <-> 2,6-dimethylheptanoyl-carnitine + CoA | mitochondria | - | - | -
MAR08418 | 2,6-dimethylheptanoyl-carnitine [cytosol] + L-carnitine [mitochondria] -> 2,6-dimethylheptanoyl-carnitine [mitochondria] + L-carnitine [cytosol] | several | - | - | - Closed in the default model.
MAR02601 | CoA + malonyl-carnitin -> L-carnitine + malonyl-CoA | mitochondria | 2.3.1.7 | CRAT or CPT2 | 1735445, 1988962, 2355017, 6361812, 7892212 Closed in the default model.
MAR02593 | CoA + O-acetylcarnitine -> acetyl-CoA + L-carnitine | mitochondria | 2.3.1.7 | CRAT or CPT2 | 14598172, 2351134, 6361812, 8132483 Closed in the default model.
MAR00163 | CoA + L-octanoylcarnitine -> L-carnitine + octanoyl-CoA | mitochondria | 2.3.1.137 | CROT | 1735445, 1988962, 2355017, 6361812, 7892212 Closed in the default model.
MAR02604 | CoA + dodecanoylcarnitine -> lauroyl-CoA + L-carnitine | mitochondria | 2.3.1.7 | CRAT or CPT2 | - Closed in the default model.
MAR02607 | CoA + tridecanoylcarnitine -> L-carnitine + tridecanoyl-CoA | mitochondria | 2.3.1.7 | CRAT or CPT2 | - Closed in the default model.
MAR02610 | CoA + tetradecanoylcarnitine -> L-carnitine + myristoyl-CoA | mitochondria | 2.3.1.7 | CRAT or CPT2 | - Closed in the default model.
MAR02630 | CoA + L-palmitoylcarnitine -> L-carnitine + palmitoyl-CoA | mitochondria | 2.3.1.7 | CRAT or CPT2 | 1735445, 1988962, 2355017, 6361812, 7892212, 7711730 Closed in the default model.
MAR02640 | CoA + palmitoleoyl-carnitine -> L-carnitine + palmitoleoyl-CoA | mitochondria | 2.3.1.7 | CRAT or CPT2 | 1735445, 1988962, 2355017, 6361812, 7892212 Closed in the default model.
MAR02656 | CoA + stearoylcarnitine -> L-carnitine + stearoyl-CoA | mitochondria | 2.3.1.7 | CRAT or CPT2 | - Closed in the default model.
MAR02662 | CoA + octadecenoylcarnitine(7) -> cis-vaccenoyl-CoA + L-carnitine | mitochondria | 2.3.1.7 | CRAT or CPT2 | - Closed in the default model.
MAR02665 | CoA + L-oleoylcarnitine -> L-carnitine + oleoyl-CoA | mitochondria | 2.3.1.7 | CRAT or CPT2 | 1735445, 1988962, 2355017, 6361812, 7892212 Closed in the default model.
MAR02677 | CoA + nonadecanoylcarnitine -> L-carnitine + nonadecanoyl-CoA | mitochondria | 2.3.1.7 | CRAT or CPT2 | - Closed in the default model.
MAR02680 | CoA + eicosanoylcarnitine -> eicosanoyl-CoA + L-carnitine | mitochondria | 2.3.1.7 | CRAT or CPT2 | - Closed in the default model.
MAR02745 | CoA + linoleic-carnitine -> L-carnitine + linoleoyl-CoA | mitochondria | 2.3.1.7 | CRAT or CPT2 | -
MAR02754 | CoA + eicosatrienoylcarnitine -> dihomo-gamma-linolenoyl-CoA + L-carnitine | mitochondria | 2.3.1.7 | CRAT or CPT2 | - Closed in the default model.
MAR02758 | arachidonyl-carnitine + CoA -> arachidonyl-CoA + L-carnitine | mitochondria | 2.3.1.7 | CRAT or CPT2 | - Closed in the default model.

Genes: SLC25A20, CRAT, CPT2, CROT, SLC25A29, SLC22A9, SLC22A1, SLC22A4